Biosynthesis of cofactors - Pan troglodytes (chimpanzee)
KEGG pathway ptr01240
Organism: Pan troglodytes (chimpanzee) (Eukaryotes > Animals > Mammals > Primates)
The steps and any description are KEGG's general ones. This genome's genes are matched to them by orthology.
Class: Pathway map

## Heme biosynthesis, animals and fungi, glycine => heme (module M00868, complete in this genome)
(1) Glycine => 5-Aminolevulinate. Succinyl-CoA + Glycine <=> 5-Aminolevulinate + CoA + CO2 (R00830, EC 2.3.1.37). Catalysed by 5-aminolevulinate synthase: 112207863, ALAS1 (460416), ALAS2 (473626).
(2) 5-Aminolevulinate => Porphobilinogen. 2 5-Aminolevulinate <=> Porphobilinogen + 2 H2O (R00036, EC 4.2.1.24). Catalysed by porphobilinogen synthase: ALAD (464675).
(3) Porphobilinogen => Hydroxymethylbilane. 4 Porphobilinogen + H2O <=> Hydroxymethylbilane + 4 Ammonia (R00084, EC 2.5.1.61). Catalysed by hydroxymethylbilane synthase: HMBS (744366).
(4) Hydroxymethylbilane => Uroporphyrinogen III. Hydroxymethylbilane <=> Uroporphyrinogen III + H2O (R03165, EC 4.2.1.75). Catalysed by uroporphyrinogen-III synthase: UROS (450813).
(5) Uroporphyrinogen III => Coproporphyrinogen III. Uroporphyrinogen III <=> Coproporphyrinogen III + 4 CO2 (R03197, EC 4.1.1.37). Catalysed by uroporphyrinogen decarboxylase: UROD (456541).
(6) Coproporphyrinogen III => Protoporphyrinogen IX. Coproporphyrinogen III + Oxygen <=> Protoporphyrinogen IX + 2 CO2 + 2 H2O (R03220, EC 1.3.3.3). Catalysed by coproporphyrinogen III oxidase: CPOX (460544).
(7) Protoporphyrinogen IX => Protoporphyrin. Protoporphyrinogen IX + 3 Oxygen <=> Protoporphyrin + 3 Hydrogen peroxide (R03222, EC 1.3.3.4). Catalysed by protoporphyrinogen/coproporphyrinogen III oxidase: PPOX (457450).
(8) Protoporphyrin => Heme. Protoporphyrin + Fe2+ <=> Heme + 2 H+ (R00310, EC 4.98.1.1). Catalysed by protoporphyrin/coproporphyrin ferrochelatase: FECH (455437).

## NAD biosynthesis, tryptophan => quinolinate => NAD (module M00912, complete in this genome)
(1) L-Tryptophan => L-Formylkynurenine. L-Tryptophan + Oxygen <=> L-Formylkynurenine (R00678, EC 1.13.11.11, 1.13.11.52). Catalysed by tryptophan 2,3-dioxygenase: TDO2 (736252); indoleamine 2,3-dioxygenase: IDO1 (464134), IDO2 (472744).
(2) L-Formylkynurenine => L-Kynurenine. L-Formylkynurenine + H2O <=> Formate + L-Kynurenine (R01959, EC 3.5.1.9). Catalysed by arylformamidase: AFMID (740879).
(3) L-Kynurenine => 3-Hydroxy-L-kynurenine. L-Kynurenine + Oxygen + NADPH + H+ <=> 3-Hydroxy-L-kynurenine + NADP+ + H2O (R01960, EC 1.14.13.9). Catalysed by kynurenine 3-monooxygenase: KMO (469730).
(4) 3-Hydroxy-L-kynurenine => 3-Hydroxyanthranilate. 3-Hydroxy-L-kynurenine + H2O <=> 3-Hydroxyanthranilate + L-Alanine (R02668, EC 3.7.1.3). Catalysed by kynureninase: KYNU (459641).
(5) 3-Hydroxyanthranilate => 2-Amino-3-carboxymuconate semialdehyde. 3-Hydroxyanthranilate + Oxygen <=> 2-Amino-3-carboxymuconate semialdehyde (R02665, EC 1.13.11.6). Catalysed by 3-hydroxyanthranilate 3,4-dioxygenase: HAAO (737730).
(6) 2-Amino-3-carboxymuconate semialdehyde => Quinolinate. Quinolinate + H2O <=> 2-Amino-3-carboxymuconate semialdehyde (R04293). Non-enzymatic.
(7) Quinolinate => Nicotinate D-ribonucleotide. Nicotinate D-ribonucleotide + Diphosphate + CO2 <=> Quinolinate + 5-Phospho-alpha-D-ribose 1-diphosphate (R03348, EC 2.4.2.19). Catalysed by nicotinate-nucleotide pyrophosphorylase (carboxylating): QPRT (467940).
(8) Nicotinate D-ribonucleotide => Deamino-NAD+. ATP + Nicotinate D-ribonucleotide <=> Diphosphate + Deamino-NAD+ (R03005, EC 2.7.7.1, 2.7.7.18). Catalysed by nicotinamide mononucleotide adenylyltransferase: NMNAT3 (460735), NMNAT2 (743583), NMNAT1 (746735).
(9) Deamino-NAD+ => NAD+. ATP + Deamino-NAD+ + L-Glutamine + H2O <=> AMP + Diphosphate + NAD+ + L-Glutamate (R00257, EC 6.3.5.1). Catalysed by NAD+ synthase (glutamine-hydrolysing): NADSYN1 (451395).

## Adenine ribonucleotide biosynthesis, IMP => ADP,ATP (module M00049, complete in this genome)
(1) IMP => N6-(1,2-Dicarboxyethyl)-AMP. GTP + IMP + L-Aspartate <=> GDP + Orthophosphate + N6-(1,2-Dicarboxyethyl)-AMP (R01135, EC 6.3.4.4). Catalysed by adenylosuccinate synthase: ADSS2 (457865), ADSS1 (467568).
(2) N6-(1,2-Dicarboxyethyl)-AMP => AMP. N6-(1,2-Dicarboxyethyl)-AMP <=> Fumarate + AMP (R01083, EC 4.3.2.2). Catalysed by adenylosuccinate lyase: ADSL (100608083).
(3) AMP => ADP. ATP + AMP <=> 2 ADP (R00127, EC 2.7.4.3). Catalysed by adenylate kinase: 107969652, AK4 (450169), AK7 (453145), AK2 (456723), AK5 (456963), AK1 (464756), AK8 (464817); adenylate kinase: AK6 (461833); adenylate/nucleoside-diphosphate kinase: AK9 (748497). Alternatively: Nucleoside triphosphate + AMP <=> NDP + ADP (R00333, EC 2.7.4.10). Catalysed by nucleoside-triphosphate--adenylate kinase: AK3 (464977).
(4) ADP => ATP. ATP + NDP <=> ADP + Nucleoside triphosphate (R00331, EC 2.7.4.6). Catalysed by nucleoside-diphosphate kinase: NME1 (100533953), NME4 (100611890), 101059613, 107969275, 112204144, NME7 (457498), NME6 (460343), NME3 (467867); adenylate/nucleoside-diphosphate kinase: AK9.

## Pyrimidine ribonucleotide biosynthesis, UMP => UDP/UTP,CDP/CTP (module M00052, complete in this genome)
(1) UMP <=> UDP. ATP + UMP <=> ADP + UDP (R00158, EC 2.7.4.14). Catalysed by UMP-CMP kinase: CMPK1 (456837); UMP-CMP kinase 2, mitochondrial: CMPK2 (459005).
(2) UDP <=> UTP. ATP + UDP <=> ADP + UTP (R00156, EC 2.7.4.6). Catalysed by nucleoside-diphosphate kinase: NME1, NME4, 101059613, 107969275, 112204144, NME7, NME6, NME3; adenylate/nucleoside-diphosphate kinase: AK9.
(3) UTP => CTP. ATP + UTP + Ammonia <=> ADP + Orthophosphate + CTP (R00571, EC 6.3.4.2). Catalysed by CTP synthase: CTPS2 (107971131), CTPS1 (469296). Alternatively: ATP + UTP + L-Glutamine + H2O <=> ADP + Orthophosphate + CTP + L-Glutamate (R00573, EC 6.3.4.2). Catalysed by CTP synthase: CTPS2, CTPS1.
(4) CTP <=> CDP. ATP + CDP <=> ADP + CTP (R00570, EC 2.7.4.6). Catalysed by nucleoside-diphosphate kinase: NME1, NME4, 101059613, 107969275, 112204144, NME7, NME6, NME3; adenylate/nucleoside-diphosphate kinase: AK9.

## C1-unit interconversion, eukaryotes (module M00141, complete in this genome)
(1) Tetrahydrofolate => 5,10-Methylenetetrahydrofolate. 5,10-Methylenetetrahydrofolate + Glycine + H2O <=> Tetrahydrofolate + L-Serine (R00945, EC 2.1.2.1). Catalysed by glycine hydroxymethyltransferase: SHMT2 (452007), SHMT1 (454490).
(2) 5,10-Methylenetetrahydrofolate <=> 5,10-Methenyltetrahydrofolate. 5,10-Methylenetetrahydrofolate + NADP+ <=> 5,10-Methenyltetrahydrofolate + NADPH (R01220, EC 1.5.1.5). Catalysed by methylenetetrahydrofolate dehydrogenase (NADP+) / methenyltetrahydrofolate cyclohydrolase / formyltetrahydrofolate synthetase: MTHFD1 (452965). Alternatively: 5,10-Methylenetetrahydrofolate + NAD+ <=> 5,10-Methenyltetrahydrofolate + NADH (R01218, EC 1.5.1.15). Catalysed by methylenetetrahydrofolate dehydrogenase(NAD+) / 5,10-methenyltetrahydrofolate cyclohydrolase: MTHFD2 (459331), MTHFD2L (461253).
(3) 5,10-Methenyltetrahydrofolate <=> 10-Formyltetrahydrofolate. 5,10-Methenyltetrahydrofolate + H2O <=> 10-Formyltetrahydrofolate + H+ (R01655, EC 3.5.4.9). Catalysed by methylenetetrahydrofolate dehydrogenase (NADP+) / methenyltetrahydrofolate cyclohydrolase / formyltetrahydrofolate synthetase: MTHFD1; methylenetetrahydrofolate dehydrogenase(NAD+) / 5,10-methenyltetrahydrofolate cyclohydrolase: MTHFD2, MTHFD2L.
(4) 10-Formyltetrahydrofolate => Tetrahydrofolate. Tetrahydrofolate + Formate + ATP <=> ADP + Orthophosphate + 10-Formyltetrahydrofolate (R00943, EC 6.3.4.3). Catalysed by methylenetetrahydrofolate dehydrogenase (NADP+) / methenyltetrahydrofolate cyclohydrolase / formyltetrahydrofolate synthetase: MTHFD1; monofunctional C1-tetrahydrofolate synthase, mitochondrial: MTHFD1L (463073).

## Coenzyme A biosynthesis, pantothenate => CoA (module M00120, complete in this genome)
(1) Pantothenate => D-4'-Phosphopantothenate. ATP + Pantothenate <=> ADP + D-4'-Phosphopantothenate (R03018, EC 2.7.1.33). Catalysed by type II pantothenate kinase: PANK1 (450590), PANK2 (458070), PANK3 (462250).
(2) D-4'-Phosphopantothenate => (R)-4'-Phosphopantothenoyl-L-cysteine. ATP + D-4'-Phosphopantothenate + L-Cysteine <=> AMP + Diphosphate + (R)-4'-Phosphopantothenoyl-L-cysteine (R04230, EC 6.3.2.51). Catalysed by phosphopantothenate---cysteine ligase (ATP): PPCS (747056).
(3) (R)-4'-Phosphopantothenoyl-L-cysteine => Pantetheine 4'-phosphate. (R)-4'-Phosphopantothenoyl-L-cysteine <=> Pantetheine 4'-phosphate + CO2 (R03269, EC 4.1.1.36). Catalysed by phosphopantothenoylcysteine decarboxylase: PPCDC (736465).
(4) Pantetheine 4'-phosphate => Dephospho-CoA. ATP + Pantetheine 4'-phosphate <=> Diphosphate + Dephospho-CoA (R03035, EC 2.7.7.3). Catalysed by phosphopantetheine adenylyltransferase / dephospho-CoA kinase: COASY (454690).
(5) Dephospho-CoA => CoA. ATP + Dephospho-CoA <=> ADP + CoA (R00130, EC 2.7.1.24). Catalysed by phosphopantetheine adenylyltransferase / dephospho-CoA kinase: COASY.

## Molybdenum cofactor biosynthesis, GTP => molybdenum cofactor (module M00880, complete in this genome)
(1) GTP => (8S)-3',8-Cyclo-7,8-dihydroguanosine 5'-triphosphate. GTP + S-Adenosyl-L-methionine + Reduced acceptor <=> (8S)-3',8-Cyclo-7,8-dihydroguanosine 5'-triphosphate + 5'-Deoxyadenosine + L-Methionine + Acceptor (R09394, EC 4.1.99.22). Catalysed by GTP 3',8-cyclase / cyclic pyranopterin monophosphate synthase: MOCS1 (472002).
(2) (8S)-3',8-Cyclo-7,8-dihydroguanosine 5'-triphosphate => Precursor Z. (8S)-3',8-Cyclo-7,8-dihydroguanosine 5'-triphosphate + H2O <=> Precursor Z + Diphosphate (R11372, EC 4.6.1.17). Catalysed by GTP 3',8-cyclase / cyclic pyranopterin monophosphate synthase: MOCS1.
(3) Precursor Z => Molybdopterin. Precursor Z + 2 Thiocarboxy-[sulfur-carrier protein] <=> Molybdopterin + 2 Sulfur-carrier protein (R09395, EC 2.8.1.12). Catalysed by molybdopterin synthase catalytic subunit: MOCS2 (462369).
(4) Molybdopterin => Adenylated molybdopterin. ATP + Molybdopterin <=> Diphosphate + Adenylated molybdopterin (R09726, EC 2.7.7.75). Catalysed by gephyrin: GPHN (452976).
(5) Adenylated molybdopterin => Molybdoenzyme molybdenum cofactor. Adenylated molybdopterin + Molybdate <=> Molybdoenzyme molybdenum cofactor + AMP + H2O (R09735, EC 2.10.1.1). Catalysed by gephyrin: GPHN.

## Lipoic acid biosynthesis, animals and bacteria, octanoyl-ACP => dihydrolipoyl-H => dihydrolipoyl-E2 (module M00883, complete in this genome)
(1) Octanoyl-[acp] => [Glycine cleavage system H]-N6-octanoyl-L-lysine. Octanoyl-[acp] + Glycine cleavage system H <=> [Glycine cleavage system H]-N6-octanoyl-L-lysine + Acyl-carrier protein (R12428, EC 2.3.1.181). Catalysed by lipoyl(octanoyl) transferase 2: LIPT2 (451421).
(2) [Glycine cleavage system H]-N6-octanoyl-L-lysine => Dihydrolipoylprotein. [Glycine cleavage system H]-N6-octanoyl-L-lysine + [Fe-S] cluster scaffold protein carrying a [4Fe-4S]2+ cluster + 2 S-Adenosyl-L-methionine + 2 Reduced [2Fe-2S] ferredoxin + 8 H+ <=> Dihydrolipoylprotein + [Fe-S] cluster scaffold protein + 2 Hydrogen sulfide + 4 Fe2+ + 2 L-Methionine + 2 5'-Deoxyadenosine + 2 Oxidized [2Fe-2S] ferredoxin (R12424, EC 2.8.1.8). Catalysed by lipoyl synthase: LIAS (471170).
(3) Dihydrolipoylprotein => Enzyme N6-(dihydrolipoyl)lysine. Dihydrolipoylprotein + Lipoyl-carrier protein E2 <=> Glycine cleavage system H + Enzyme N6-(dihydrolipoyl)lysine (R12432, EC 2.3.1.204). Catalysed by lipoyltransferase 1: LIPT1 (100612970).

## Glutathione biosynthesis, glutamate => glutathione (module M00118, complete in this genome)
(1) L-Glutamate => gamma-L-Glutamyl-L-cysteine. ATP + L-Glutamate + L-Cysteine <=> ADP + Orthophosphate + gamma-L-Glutamyl-L-cysteine (R00894, EC 6.3.2.2). Catalysed by glutamate---cysteine ligase catalytic subunit: GCLC (742732); glutamate---cysteine ligase regulatory subunit: GCLM (457034).
(2) gamma-L-Glutamyl-L-cysteine => Glutathione. ATP + gamma-L-Glutamyl-L-cysteine + Glycine <=> ADP + Orthophosphate + Glutathione (R00497, EC 6.3.2.3). Catalysed by glutathione synthase: GSS (745328).

## Ubiquinone biosynthesis, eukaryotes, 4-hydroxybenzoate + polyprenyl-PP => ubiquinone (module M00128, partly present)
(1) 4-Hydroxybenzoate + all-trans-Polyprenyl diphosphate => 4-Hydroxy-3-polyprenylbenzoate. all-trans-Polyprenyl diphosphate + 4-Hydroxybenzoate <=> 4-Hydroxy-3-polyprenylbenzoate + Diphosphate (R05000, EC 2.5.1.39). Catalysed by 4-hydroxybenzoate polyprenyltransferase: COQ2 (471210).
(2) 4-Hydroxy-3-polyprenylbenzoate => 3,4-Dihydroxy-5-polyprenylbenzoate. 4-Hydroxy-3-polyprenylbenzoate + 2 Reduced [2Fe-2S] ferredoxin + Oxygen + 2 H+ <=> 3,4-Dihydroxy-5-polyprenylbenzoate + 2 Oxidized [2Fe-2S] ferredoxin + H2O (R08770, EC 1.14.15.45). Catalysed by 4-hydroxy-3-polyprenylbenzoate 5-hydroxylase / 2-methoxy-6-polyprenylphenol 4-hydroxylase: COQ6 (740390).
(3) 3,4-Dihydroxy-5-polyprenylbenzoate => 3-Methoxy-4-hydroxy-5-polyprenylbenzoate. 3,4-Dihydroxy-5-polyprenylbenzoate + S-Adenosyl-L-methionine <=> 3-Methoxy-4-hydroxy-5-polyprenylbenzoate + S-Adenosyl-L-homocysteine (R08771, EC 2.1.1.114). Catalysed by polyprenyldihydroxybenzoate methyltransferase / 3-demethylubiquinol 3-O-methyltransferase: COQ3 (472079).
(4) 3-Methoxy-4-hydroxy-5-polyprenylbenzoate => 2-Polyprenyl-6-methoxyphenol. Reaction R08772. No gene is listed for this step.
(5) 2-Polyprenyl-6-methoxyphenol => 2-Methoxy-6-all-trans-polyprenyl-1,4-benzoquinol. 2-Polyprenyl-6-methoxyphenol + 2 Reduced [2Fe-2S] ferredoxin + Oxygen + 2 H+ <=> 2-Methoxy-6-all-trans-polyprenyl-1,4-benzoquinol + 2 Oxidized [2Fe-2S] ferredoxin + H2O (R13426, EC 1.14.15.46). Catalysed by 4-hydroxy-3-polyprenylbenzoate 5-hydroxylase / 2-methoxy-6-polyprenylphenol 4-hydroxylase: COQ6.
(6) 2-Methoxy-6-all-trans-polyprenyl-1,4-benzoquinol => 5-Methoxy-2-methyl-3-(all-trans-polyprenyl)benzene-1,4-diol. S-Adenosyl-L-methionine + 2-Methoxy-6-all-trans-polyprenyl-1,4-benzoquinol <=> S-Adenosyl-L-homocysteine + 5-Methoxy-2-methyl-3-(all-trans-polyprenyl)benzene-1,4-diol (R09737, EC 2.1.1.201). Catalysed by 2-methoxy-6-polyprenyl-1,4-benzoquinol methylase: COQ5 (452307).
(7) 5-Methoxy-2-methyl-3-(all-trans-polyprenyl)benzene-1,4-diol => 2-Polyprenyl-3-methyl-6-methoxy-1,4-benzoquinone. Reaction R13456. No gene is listed for this step.
(8) 2-Polyprenyl-3-methyl-6-methoxy-1,4-benzoquinone => 2-Polyprenyl-3-methyl-5-hydroxy-6-methoxy-1,4-benzoquinone. 2-Polyprenyl-3-methyl-6-methoxy-1,4-benzoquinone + NADH + Oxygen <=> 2-Polyprenyl-3-methyl-5-hydroxy-6-methoxy-1,4-benzoquinone + NAD+ + H2O (R13408, EC 1.14.13.253). Catalysed by 3-demethoxyubiquinone 3-hydroxylase (NADH): COQ7 (740917).
(9) 2-Polyprenyl-3-methyl-5-hydroxy-6-methoxy-1,4-benzoquinone => Ubiquinone. 2-Polyprenyl-3-methyl-5-hydroxy-6-methoxy-1,4-benzoquinone + S-Adenosyl-L-methionine <=> Ubiquinone + S-Adenosyl-L-homocysteine (R08781, EC 2.1.1.64). Catalysed by polyprenyldihydroxybenzoate methyltransferase / 3-demethylubiquinol 3-O-methyltransferase: COQ3.

## Ascorbate biosynthesis, animals, glucose-1P => ascorbate (module M00129, partly present)
(1) D-Glucose 1-phosphate => UDP-glucose. UTP + D-Glucose 1-phosphate <=> Diphosphate + UDP-glucose (R00289, EC 2.7.7.9). Catalysed by UTP--glucose-1-phosphate uridylyltransferase: UGP2 (459273).
(2) UDP-glucose => UDP-glucuronate. UDP-glucose + H2O + 2 NAD+ <=> UDP-glucuronate + 2 NADH + 2 H+ (R00286, EC 1.1.1.22). Catalysed by UDPglucose 6-dehydrogenase: UGDH (471171).
(3) UDP-glucuronate => beta-D-Glucuronoside. UDP-glucuronate + ROH <=> UDP + beta-D-Glucuronoside (R01383, EC 2.4.1.17). Catalysed by glucuronosyltransferase: 100611992, 107971404, 107973969, 129143733, UGT2B4 (461285), 461287, 461289, 471217, UGT2B7 (471218), 471219, UGT2A3 (471220), UGT2A2 (742890), 743607.
(4) beta-D-Glucuronoside => D-Glucuronate. H2O + beta-D-Glucuronoside <=> D-Glucuronate + Alcohol (R01478, EC 3.2.1.31). Catalysed by beta-glucuronidase: GUSB (463443).
(5) D-Glucuronate => L-Gulonate. L-Gulonate + NADP+ <=> D-Glucuronate + NADPH + H+ (R01481, EC 1.1.1.2). Catalysed by alcohol dehydrogenase (NADP+): AKR1A1 (741418).
(6) L-Gulonate => L-Gulono-1,4-lactone. L-Gulono-1,4-lactone + H2O <=> L-Gulonate (R02933, EC 3.1.1.17). Catalysed by gluconolactonase: RGN (107970955).
(7) L-Gulono-1,4-lactone => Ascorbate. Reaction R03184 then R00647 or R10053. No gene is listed for this step.

## De novo pyrimidine biosynthesis, glutamine (+ PRPP) => UMP (module M00051, partly present)
(1) L-Glutamine => Carbamoyl phosphate. 2 ATP + L-Glutamine + HCO3- + H2O <=> 2 ADP + Orthophosphate + L-Glutamate + Carbamoyl phosphate (R00575, EC 6.3.5.5). Catalysed by carbamoyl-phosphate synthase / aspartate carbamoyltransferase / dihydroorotase: CAD (470338).
(2) Carbamoyl phosphate => N-Carbamoyl-L-aspartate. Carbamoyl phosphate + L-Aspartate <=> Orthophosphate + N-Carbamoyl-L-aspartate (R01397, EC 2.1.3.2). Catalysed by carbamoyl-phosphate synthase / aspartate carbamoyltransferase / dihydroorotase: CAD.
(3) N-Carbamoyl-L-aspartate => (S)-Dihydroorotate. (S)-Dihydroorotate + H2O <=> N-Carbamoyl-L-aspartate (R01993, EC 3.5.2.3). Catalysed by carbamoyl-phosphate synthase / aspartate carbamoyltransferase / dihydroorotase: CAD.
(4) (S)-Dihydroorotate => Orotate. (S)-Dihydroorotate + Quinone <=> Orotate + Hydroquinone (R01868, EC 1.3.5.2). Catalysed by dihydroorotate dehydrogenase: DHODH (454232).
(5) Orotate + 5-Phospho-alpha-D-ribose 1-diphosphate => Orotidine 5'-phosphate. Orotidine 5'-phosphate + Diphosphate <=> Orotate + 5-Phospho-alpha-D-ribose 1-diphosphate (R01870, EC 2.4.2.10). Catalysed by uridine monophosphate synthetase: UMPS (460644).
(6) Orotidine 5'-phosphate => UMP. Orotidine 5'-phosphate <=> UMP + CO2 (R00965, EC 4.1.1.23). Catalysed by uridine monophosphate synthetase: UMPS.

## Heme biosynthesis, bacteria, glutamyl-tRNA => coproporphyrin III => heme (module M00926, partly present)
(1) L-Glutamyl-tRNA(Glu) => (S)-4-Amino-5-oxopentanoate. Reaction R04109. No gene is listed for this step.
(2) (S)-4-Amino-5-oxopentanoate => 5-Aminolevulinate. Reaction R02272. No gene is listed for this step.
(3) 5-Aminolevulinate => Porphobilinogen. Reaction R00036 (ALAD), as in step 2 of module M00868.
(4) Porphobilinogen => Hydroxymethylbilane. Reaction R00084 (HMBS), as in step 3 of module M00868.
(5) Hydroxymethylbilane => Uroporphyrinogen III. Reaction R03165 (UROS), as in step 4 of module M00868.
(6) Uroporphyrinogen III => Coproporphyrinogen III. Reaction R03197 (UROD), as in step 5 of module M00868.
(7) Coproporphyrinogen III => Coproporphyrin III. Coproporphyrinogen III + 3 Oxygen <=> Coproporphyrin III + 3 Hydrogen peroxide (R04178, EC 1.3.3.15). Catalysed by protoporphyrinogen/coproporphyrinogen III oxidase: PPOX.
(8) Coproporphyrin III => Fe-coproporphyrin III. Fe-coproporphyrin III + 2 H+ <=> Coproporphyrin III + Fe2+ (R11329, EC 4.99.1.9). Catalysed by protoporphyrin/coproporphyrin ferrochelatase: FECH.
(9) Fe-coproporphyrin III => Heme. Reaction R11522. No gene is listed for this step.

## NAD biosynthesis, aspartate => quinolinate => NAD (module M00115, partly present)
(1) L-Aspartate => Iminoaspartate. L-Aspartate + NAD+ <=> Iminoaspartate + NADH + H+ (R07410, EC 1.4.1.21). Catalysed by aspartate dehydrogenase: ASPDH (468963). Alternatively: L-Aspartate + NADP+ <=> Iminoaspartate + NADPH + H+ (R07407, EC 1.4.1.21). Catalysed by aspartate dehydrogenase: ASPDH.
(2) Iminoaspartate => Quinolinate. Reaction R04292. No gene is listed for this step.
(3) Quinolinate => Nicotinate D-ribonucleotide. Reaction R03348 (QPRT), as in step 7 of module M00912.
(4) Nicotinate D-ribonucleotide => Deamino-NAD+. Reaction R03005 (NMNAT3, NMNAT2, NMNAT1), as in step 8 of module M00912.
(5) Deamino-NAD+ => NAD+. Reaction R00257 (NADSYN1), as in step 9 of module M00912.

## Lipoic acid biosynthesis, plants and bacteria, octanoyl-ACP => dihydrolipoyl-E2/H (module M00881, partly present)
(1) Octanoyl-[acp] => [Lipoyl-carrier protein E2]-N6-octanoyl-L-lysine. Octanoyl-[acp] + Lipoyl-carrier protein E2 <=> [Lipoyl-carrier protein E2]-N6-octanoyl-L-lysine + Acyl-carrier protein (R12427, EC 2.3.1.181). Catalysed by lipoyltransferase 1: LIPT1.
(2) [Lipoyl-carrier protein E2]-N6-octanoyl-L-lysine => Enzyme N6-(dihydrolipoyl)lysine. [Lipoyl-carrier protein E2]-N6-octanoyl-L-lysine + [Fe-S] cluster scaffold protein carrying a [4Fe-4S]2+ cluster + 2 S-Adenosyl-L-methionine + 2 Reduced [2Fe-2S] ferredoxin + 8 H+ <=> Enzyme N6-(dihydrolipoyl)lysine + [Fe-S] cluster scaffold protein + 2 Hydrogen sulfide + 4 Fe2+ + 2 L-Methionine + 2 5'-Deoxyadenosine + 2 Oxidized [2Fe-2S] ferredoxin (R12423, EC 2.8.1.8). Catalysed by lipoyl synthase: LIAS.
(3) From the substrate of step 1: Octanoyl-[acp] => [Glycine cleavage system H]-N6-octanoyl-L-lysine. Reaction R12428 (LIPT2), as in step 1 of module M00883.
(4) [Glycine cleavage system H]-N6-octanoyl-L-lysine => Dihydrolipoylprotein. Reaction R12424 (LIAS), as in step 2 of module M00883.

## Further reactions
- L-Glutamate => L-Glutamyl-tRNA(Glu). tRNA(Glu) + L-Glutamate + ATP <=> L-Glutamyl-tRNA(Glu) + Diphosphate + AMP (R05578, EC 6.1.1.17). Catalysed by glutamyl-tRNA synthetase: EARS2 (744351); bifunctional glutamyl/prolyl-tRNA synthetase: EPRS1 (457746).
- Malonyl-[acp] methyl ester => 3-Ketoglutaryl-[acp] methyl ester. Malonyl-[acp] methyl ester + Malonyl-[acyl-carrier protein] <=> 3-Ketoglutaryl-[acp] methyl ester + CO2 + Acyl-carrier protein (R10115, EC 2.3.1.179). Catalysed by 3-oxoacyl-[acyl-carrier-protein] synthase II: OXSM (460234).
- Glutaryl-[acp] methyl ester => 3-Ketopimeloyl-[acp] methyl ester. Glutaryl-[acp] methyl ester + Malonyl-[acyl-carrier protein] <=> 3-Ketopimeloyl-[acp] methyl ester + CO2 + Acyl-carrier protein (R10119, EC 2.3.1.179). Catalysed by 3-oxoacyl-[acyl-carrier-protein] synthase II: OXSM.
- Riboflavin => FMN. ATP + Riboflavin <=> ADP + FMN (R00549, EC 2.7.1.26). Catalysed by riboflavin kinase: RFK (744462).
- FMN => FAD. ATP + FMN <=> Diphosphate + FAD (R00161, EC 2.7.7.2). Catalysed by FAD synthetase: FLAD1 (100608096).
- 5-Methoxy-2-methyl-3-(all-trans-polyprenyl)benzene-1,4-diol => 3-Demethylubiquinol. 5-Methoxy-2-methyl-3-(all-trans-polyprenyl)benzene-1,4-diol + Reduced acceptor + Oxygen <=> 3-Demethylubiquinol + Acceptor + H2O (R12067, EC 1.14.99.60). Catalysed by 3-demethoxyubiquinol 3-hydroxylase: COQ7.
- Cob(II)yrinate a,c diamide => Adenosyl cobyrinate a,c diamide. 2 ATP + 2 Cob(II)yrinate a,c diamide + [Reduced NADPH---hemoprotein reductase] <=> 2 Triphosphate + 2 Adenosyl cobyrinate a,c diamide + [Oxidized NADPH---hemoprotein reductase] (R12184, EC 2.5.1.17). Catalysed by cob(I)alamin adenosyltransferase: MMAB (452403).
- D-Fructose 6-phosphate => D-Mannose 6-phosphate. D-Mannose 6-phosphate <=> D-Fructose 6-phosphate (R00772, EC 5.3.1.8). Catalysed by mannose-6-phosphate isomerase: MPI (453748).
- D-Mannose 6-phosphate <=> D-Mannose 1-phosphate (R01818, EC 5.4.2.8). Catalysed by phosphomannomutase: PMM2 (453905), PMM1 (458867).
- D-Mannose 1-phosphate => GDP-mannose. GTP + D-Mannose 1-phosphate <=> Diphosphate + GDP-mannose (R00885, EC 2.7.7.13). Catalysed by mannose-1-phosphate guanylyltransferase: GMPPA (459966), GMPPB (460378).
- Dihydropteroate => Dihydrofolate. ATP + Dihydropteroate + L-Glutamate <=> ADP + Orthophosphate + Dihydrofolate (R02237, EC 6.3.2.17). Catalysed by folylpolyglutamate synthase: FPGS (739997).
- Dihydrofolate <=> Tetrahydrofolate. Tetrahydrofolate + NAD+ <=> Dihydrofolate + NADH + H+ (R00936, EC 1.5.1.3). Catalysed by dihydrofolate reductase: DHFR2 (460535), DHFR (735442).
- Dihydrofolate <=> Tetrahydrofolate. Tetrahydrofolate + NADP+ <=> Dihydrofolate + NADPH + H+ (R00939, EC 1.5.1.3). Catalysed by dihydrofolate reductase: DHFR2, DHFR.
- 2-Oxo-3-hydroxy-4-phosphobutanoate <=> O-Phospho-4-hydroxy-L-threonine. O-Phospho-4-hydroxy-L-threonine + 2-Oxoglutarate <=> 2-Oxo-3-hydroxy-4-phosphobutanoate + L-Glutamate (R05085, EC 2.6.1.52). Catalysed by phosphoserine aminotransferase: PSAT1 (464542).
- Pyridoxine phosphate => Pyridoxal phosphate. Pyridoxine phosphate + Oxygen <=> Hydrogen peroxide + Pyridoxal phosphate (R00278, EC 1.4.3.5). Catalysed by pyridoxamine 5'-phosphate oxidase: PNPO (749248).
- Thiamin monophosphate => Thiamine. Thiamin monophosphate + H2O <=> Thiamine + Orthophosphate (R02135, EC 3.1.3.1). Catalysed by alkaline phosphatase: ALPI (100614390), ALPL (456600), ALPP (470679), ALPG (740585).
- Thiamine => Thiamin diphosphate. ATP + Thiamine <=> AMP + Thiamin diphosphate (R00619, EC 2.7.6.2). Catalysed by thiamine pyrophosphokinase: TPK1 (463818).
- L-Valine <=> 3-Methyl-2-oxobutanoic acid. L-Valine + 2-Oxoglutarate <=> 3-Methyl-2-oxobutanoic acid + L-Glutamate (R01214, EC 2.6.1.42). Catalysed by branched-chain amino acid aminotransferase: BCAT2 (456189), BCAT1 (465345).
- 3-Aminopropanal => beta-Alanine. 3-Aminopropanal + NAD+ + H2O <=> beta-Alanine + NADH + H+ (R00904, EC 1.2.1.3). Catalysed by aldehyde dehydrogenase (NAD+): ALDH2 (107967644), ALDH3A2 (454505), ALDH1B1 (464931).
- 7,8-Dihydroneopterin 3'-triphosphate => 7,8-Dihydroneopterin. 7,8-Dihydroneopterin 3'-triphosphate + 3 H2O <=> 7,8-Dihydroneopterin + 3 Orthophosphate (R04620, EC 3.1.3.1). Catalysed by alkaline phosphatase: ALPI, ALPL, ALPP, ALPG.
- Phylloquinol => Vitamin K1 epoxide. Gla protein + Vitamin K1 epoxide + H2O <=> Gla protein precursor + Phylloquinol + CO2 + Oxygen (R05144, EC 4.1.1.90). Catalysed by vitamin K-dependent gamma-carboxylase: GGCX (459364).
- Vitamin K1 epoxide => Phylloquinone. Phylloquinone + Oxidized dithiothreitol + H2O <=> Vitamin K1 epoxide + Dithiothreitol (R03511, EC 1.17.4.4). Catalysed by vitamin-K-epoxide reductase (warfarin-sensitive): VKORC1 (100610370), VKORC1L1 (472396).
- Phylloquinone => Phylloquinol. Phylloquinone + NADH + H+ <=> Phylloquinol + NAD+ (R03816, EC 1.6.5.2). Catalysed by NAD(P)H dehydrogenase (quinone): NQO1 (468012).
- Heme => Heme O. Heme + H2O + trans,trans-Farnesyl diphosphate <=> Heme O + Diphosphate (R07411, EC 2.5.1.141). Catalysed by heme o synthase: COX10 (465445).
- Heme O => Heme A. Heme O + H2O + 2 Acceptor <=> Heme A + 2 Reduced acceptor (R07412, EC 1.17.99.9). Catalysed by heme a synthase: COX15 (744451).
- GTP => 7,8-Dihydroneopterin 3'-triphosphate. GTP + H2O <=> 7,8-Dihydroneopterin 3'-triphosphate + Formate (R00424, EC 3.5.4.16). Catalysed by GTP cyclohydrolase IA: GCH1 (743728).
- 7,8-Dihydroneopterin 3'-triphosphate => 6-Pyruvoyltetrahydropterin. 7,8-Dihydroneopterin 3'-triphosphate <=> 6-Pyruvoyltetrahydropterin + Triphosphate (R04286, EC 4.2.3.12). Catalysed by 6-pyruvoyltetrahydropterin/6-carboxytetrahydropterin synthase: PTS (739126).
- 6-Pyruvoyltetrahydropterin => Tetrahydrobiopterin. Tetrahydrobiopterin + 2 NADP+ <=> 6-Pyruvoyltetrahydropterin + 2 NADPH + 2 H+ (R08208, EC 1.1.1.153). Catalysed by sepiapterin reductase: SPR (470403).
- Menaquinol => 2,3-Epoxymenaquinone. 2,3-Epoxymenaquinone + Gla protein + H2O <=> Menaquinol + Gla protein precursor + CO2 + Oxygen (R09991, EC 4.1.1.90). Catalysed by vitamin K-dependent gamma-carboxylase: GGCX.
- 2,3-Epoxymenaquinone => Menaquinone. 2,3-Epoxymenaquinone + Dithiothreitol <=> Menaquinone + Oxidized dithiothreitol + H2O (R09992, EC 1.17.4.4). Catalysed by vitamin-K-epoxide reductase (warfarin-sensitive): VKORC1, VKORC1L1.
- Menaquinone => Menaquinol. Menaquinone + H+ + NADH <=> Menaquinol + NAD+ (R02964, EC 1.6.5.2). Catalysed by NAD(P)H dehydrogenase (quinone): NQO1.
- NAD+ => NADP+. ATP + NAD+ <=> ADP + NADP+ (R00104, EC 2.7.1.23). Catalysed by NAD+ kinase: NADK (457207), NADK2 (461919).
- Dihydrofolate <=> Folate. Dihydrofolate + NAD+ <=> Folate + NADH + H+ (R02235, EC 1.5.1.3). Catalysed by dihydrofolate reductase: DHFR2, DHFR.
- Folate => Tetrahydrofolate. Tetrahydrofolate + 2 NAD+ <=> Folate + 2 NADH + 2 H+ (R00937, EC 1.5.1.3). Catalysed by dihydrofolate reductase: DHFR2, DHFR.
- Tetrahydrofolate <=> THF-L-glutamate. ATP + Tetrahydrofolate + L-Glutamate <=> ADP + Orthophosphate + THF-L-glutamate (R00942, EC 6.3.2.17). Catalysed by folylpolyglutamate synthase: FPGS.
- Folate => Tetrahydrofolate. Tetrahydrofolate + 2 NADP+ <=> Folate + 2 NADPH + 2 H+ (R00940, EC 1.5.1.3). Catalysed by dihydrofolate reductase: DHFR2, DHFR.
- Dihydrofolate <=> Folate. Dihydrofolate + NADP+ <=> Folate + NADPH + H+ (R02236, EC 1.5.1.3). Catalysed by dihydrofolate reductase: DHFR2, DHFR.
- Enzyme N6-(dihydrolipoyl)lysine <=> Enzyme N6-(lipoyl)lysine. Enzyme N6-(dihydrolipoyl)lysine + NAD+ <=> Enzyme N6-(lipoyl)lysine + NADH + H+ (R07618, EC 1.8.1.4). Catalysed by dihydrolipoyl dehydrogenase: DLD (463861).
- beta-Carotene => Retinal. beta-Carotene + Oxygen <=> 2 Retinal (R00032, EC 1.13.11.63). Catalysed by beta-carotene 15,15'-dioxygenase: BCO1 (468043).
- Pyridoxal <=> Pyridoxal phosphate. Pyridoxal phosphate + H2O <=> Pyridoxal + Orthophosphate (R00173, EC 3.1.3.74). Catalysed by pyridoxal phosphatase: SH3BP1 (458815); pyridoxal phosphate phosphatase PHOSPHO2: PHOSPHO2 (459719).
- Pyridoxal <=> Pyridoxal phosphate. ATP + Pyridoxal <=> ADP + Pyridoxal phosphate (R00174, EC 2.7.1.35). Catalysed by pyridoxine kinase: PDXK (737076).
- L-Methionine => S-Adenosyl-L-methionine. Orthophosphate + Diphosphate + S-Adenosyl-L-methionine <=> ATP + L-Methionine + H2O (R00177, EC 2.5.1.6). Catalysed by S-adenosylmethionine synthetase: MAT1A (450555), MAT2A (459363), MAT2B (462245).
- Nicotinate => Nicotinate D-ribonucleotide. Nicotinate D-ribonucleotide + Diphosphate + ADP + Orthophosphate <=> Nicotinate + 5-Phospho-alpha-D-ribose 1-diphosphate + ATP + H2O + H+ (R01724, EC 6.3.4.21). Catalysed by nicotinate phosphoribosyltransferase: NAPRT (739858).
- Cob(I)alamin => Cobamide coenzyme. ATP + Cob(I)alamin <=> Triphosphate + Cobamide coenzyme (R01492, EC 2.5.1.17). Catalysed by cob(I)alamin adenosyltransferase: MMAB.
- Pyridoxine <=> Pyridoxine phosphate. ATP + Pyridoxine <=> ADP + Pyridoxine phosphate (R01909, EC 2.7.1.35). Catalysed by pyridoxine kinase: PDXK.
- Pyridoxine <=> Pyridoxine phosphate. Pyridoxine + Orthophosphate <=> Pyridoxine phosphate + H2O (R01911, EC 3.1.3.74). Catalysed by pyridoxal phosphatase: SH3BP1; pyridoxal phosphate phosphatase PHOSPHO2: PHOSPHO2.
- Retinol <=> Retinal. Retinol + NAD+ <=> Retinal + NADH + H+ (R02124, EC 1.1.1.105). Catalysed by 17beta-estradiol 17-dehydrogenase / all-trans-retinol dehydrogenase (NAD+) / 3alpha(17beta)-hydroxysteroid dehydrogenase (NAD+): HSD17B6 (452001); all-trans-retinol dehydrogenase (NAD+): SDR16C5 (472773).
- 3-(4-Hydroxyphenyl)pyruvate => Homogentisate. 3-(4-Hydroxyphenyl)pyruvate + Oxygen <=> Homogentisate + CO2 (R02521, EC 1.13.11.27). Catalysed by 4-hydroxyphenylpyruvate dioxygenase: HPD (473296).
- L-Cysteine => [Enzyme]-S-sulfanylcysteine. [Enzyme]-cysteine + L-Cysteine <=> [Enzyme]-S-sulfanylcysteine + L-Alanine (R07460, EC 2.8.1.7). Catalysed by cysteine desulfurase: NFS1 (107970007).
- Retinol <=> Retinal. Retinol + NADP+ <=> Retinal + NADPH + H+ (R08379, EC 1.1.1.300). Catalysed by short-chain dehydrogenase/reductase 3: DHRS3 (737006); retinol dehydrogenase 11: RDH11 (452986); retinol dehydrogenase 12: RDH12 (100615509); retinol dehydrogenase 13: RDH13 (456293).
- 7,8-Dihydrobiopterin => Tetrahydrobiopterin. Tetrahydrobiopterin + NADP+ <=> 7,8-Dihydrobiopterin + NADPH + H+ (R11765, EC 1.5.1.3). Catalysed by dihydrofolate reductase: DHFR2, DHFR.
- THF-polyglutamate <=> THF-polyglutamate. ATP + THF-polyglutamate(n) + L-Glutamate <=> ADP + Orthophosphate + THF-polyglutamate(n+1) (R04241, EC 6.3.2.17). Catalysed by folylpolyglutamate synthase: FPGS.
- THF-polyglutamate => Tetrahydrofolate. THF-polyglutamate + (n-1) H2O <=> Tetrahydrofolate + (n-1) L-Glutamate (R04242, EC 3.4.19.9). Catalysed by gamma-glutamyl hydrolase: GGH (464204).

## Modules complete in this genome
- Adenine ribonucleotide biosynthesis, IMP => ADP,ATP (M00049)
- Pyrimidine ribonucleotide biosynthesis, UMP => UDP/UTP,CDP/CTP (M00052)
- C1-unit interconversion, eukaryotes (M00141)
- Glutathione biosynthesis, glutamate => glutathione (M00118)
- Coenzyme A biosynthesis, pantothenate => CoA (M00120)
- Heme biosynthesis, animals and fungi, glycine => heme (M00868)
- Tetrahydrobiopterin biosynthesis, GTP => BH4 (M00842)
- Lipoic acid biosynthesis, eukaryotes, octanoyl-ACP => dihydrolipoyl-H (M00882)
- Lipoic acid biosynthesis, animals and bacteria, octanoyl-ACP => dihydrolipoyl-H => dihydrolipoyl-E2 (M00883)
- Molybdenum cofactor biosynthesis, GTP => molybdenum cofactor (M00880)
- NAD biosynthesis, tryptophan => quinolinate => NAD (M00912)
